Glycolysis/gluconeogenesis in Bacillus cereus VD045
Subsystem of AGORA2 Bacillus cereus VD045, a genome-scale metabolic model of Bacillus cereus VD045, version 2.01. It holds 36 reactions and 62 genes.

1. 6-phospho-beta-glucosidase (6PHBG), EC 3.2.1.86
   H2O + Salicin 6-phosphate -> 2-(Hydroxymethyl)phenol + D-Glucose 6-phosphate  (cytosol)
   Genes: WP_000145751.1 or IIE_RS22555

2. alpha-D-Glucose 6-phosphate ketol-isomerase (G6PI), EC 5.3.1.9
   D-Glucose 6-phosphate <-> beta-D-glucose 6-phosphate  (cytosol)
   Genes: IIE_RS21155 or WP_000103654.1

3. beta-D-Glucose 6-phosphate ketol-isomerase (G6PI3), EC 5.3.1.9
   beta-D-glucose 6-phosphate <-> D-Fructose 6-phosphate  (cytosol)
   Genes: IIE_RS21155 or WP_000103654.1

4. Phosphofructokinase (PFK), EC 2.7.1.11
   ATP + D-Fructose 6-phosphate -> ADP + D-Fructose 1,6-bisphosphate + H+  (cytosol)
   Genes: 1053225.3.302_22.peg

5. Fructose-Bisphosphate Aldolase (FBA), EC 4.1.2.13
   D-Fructose 1,6-bisphosphate <-> Dihydroxyacetone phosphate + Glyceraldehyde 3-phosphate  (cytosol)
   Genes: 1053225.3.4652_5.peg

6. Triose-Phosphate Isomerase (TPI), EC 5.3.1.1
   Dihydroxyacetone phosphate <-> Glyceraldehyde 3-phosphate  (cytosol)
   Genes: 1053225.3.4446_45.peg

7. glyceraldehyde-3-phosphate dehydrogenase (NADP+) irreversible (D_GLY3PRi)
   Glyceraldehyde 3-phosphate + H2O + NADP+ -> 3-Phospho-D-glycerate + 2 H+ + NADPH  (cytosol)
   Genes: IIE_RS20350

8. Phosphoglycerate Kinase (PGK), EC 2.7.2.3
   3-Phospho-D-glycerate + ATP <-> 3-Phospho-D-glyceroyl phosphate + ADP  (cytosol)
   Genes: 1053225.3.4447_30.peg

9. Diphosphoglyceromutase (DPGM), EC 5.4.2.4
   3-Phospho-D-glyceroyl phosphate <-> 2,3-bisphosphonato-D-glycerate(5-) + H+  (cytosol)
   Genes: IIE_RS03455

10. Glyceraldehyde-3-Phosphate Dehydrogenase (GAPD), EC 1.2.1.12, 1.2.1.59
   Glyceraldehyde 3-phosphate + NAD+ + phosphate <-> 3-Phospho-D-glyceroyl phosphate + H+ + NADH  (cytosol)

11. D-Glyceraldehyde-3-phosphate:NADP+ oxidoreductase(phosphorylating) (GAPD_NADP), EC 1.2.1.13, 1.2.1.59
   Glyceraldehyde 3-phosphate + NADP+ + phosphate <-> 3-Phospho-D-glyceroyl phosphate + H+ + NADPH  (cytosol)
   Genes: 1053225.3.318_15.peg or 1053225.3.4097_12.peg

12. Phosphoglycerate Mutase (PGM), EC 5.4.2.1, 5.4.2.11, 5.4.2.12
   D-Glycerate 2-phosphate <-> 3-Phospho-D-glycerate  (cytosol)
   Genes: 1053225.3.2540_33.peg or 1053225.3.4445_34.peg

13. Fructose-Bisphosphatase (FBP), EC 3.1.3.11
   D-Fructose 1,6-bisphosphate + H2O -> D-Fructose 6-phosphate + phosphate  (cytosol)
   Genes: 1053225.3.4305_10.peg or 1053225.3.4650_10.peg

14. Glucose-6-Phosphate Isomerase (PGI), EC 5.3.1.9
   D-Glucose 6-phosphate <-> D-Fructose 6-phosphate  (cytosol)
   Genes: 1053225.3.4235_27.peg

15. Phosphoglucomutase (PGMT), EC 5.4.2.2, 5.4.2.5, 5.4.2.8
   D-Glucose 1-phosphate <-> D-Glucose 6-phosphate  (cytosol)
   Genes: WP_001104212.1

16. Salicin 6 phosphate glucohydrolase (6PHBG2), EC 3.2.1.86
   H2O + Salicin 6-phosphate -> 2-(Hydroxymethyl)phenol + beta-D-glucose 6-phosphate  (cytosol)
   Genes: (WP_000145751.1 or IIE_RS22555) or (WP_000145751.1 or IIE_RS22555)

17. Arbutin 6-phosphate glucohydrolase (AB6PGH), EC 3.2.1.86
   Arbutin 6-phosphate + H2O -> D-Glucose 6-phosphate + Hydroquinone  (cytosol)
   Genes: WP_000145751.1 or IIE_RS22555

18. Arbutin 6-phosphate glucohydrolase (AB6PGH2), EC 3.2.1.86
   Arbutin 6-phosphate + H2O -> beta-D-glucose 6-phosphate + Hydroquinone  (cytosol)
   Genes: (IIE_RS22555 or WP_000145751.1) or (WP_000145751.1 or IIE_RS22555)

19. alcohol dehydrogenase (ethanol) (ALCD2x), EC 1.1.1.1, 1.1.1.71
   Ethanol + NAD+ <-> Acetaldehyde + H+ + NADH  (cytosol)
   Genes: (WP_000645274.1 or IIE_RS11845 or WP_001214235.1 or IIE_RS02940 or WP_000644514.1 or WP_000438846.1 or IIE_RS13715) or (IIE_RS13715 or WP_000438846.1 or WP_000644514.1 or IIE_RS02940 or WP_001214235.1 or IIE_RS11845 or WP_000645274.1)

20. Aldehyde Dehydrogenase (Acetaldehyde, NAD) (ALDD2x), EC 1.2.1.3, 1.2.1.5
   Acetaldehyde + H2O + NAD+ -> Acetate + 2 H+ + NADH  (cytosol)
   Genes: WP_000028375.1 or IIE_RS18405 or WP_000716455.1 or IIE_RS07440

21. Acetyl Coenzyme A Synthetase (ACS), EC 6.2.1.1
   Acetate + ATP + CoA -> Acetyl-CoA + AMP + Diphosphate  (cytosol)
   Genes: IIE_RS01250

22. pyruvate dehydrogenase (dihydrolipoamide) reversible (PDHbr), EC 2.3.1.12
   S-Acetyldihydrolipoamide + CoA <-> Acetyl-CoA + dihydrolipoamide  (cytosol)
   Genes: IIE_RS04990 or IIE_RS11240

23. pyruvate dehydrogenase (dihydrolipoamide dehydrogenase) (PDHc), EC 1.8.1.4
   dihydrolipoamide + NAD+ -> H+ + lipoamide + NADH  (cytosol)
   Genes: IIE_RS03995 or IIE_RS04995 or IIE_RS11245

24. Thiamin diphosphate carboxylase (THMPPC)
   Acetaldehyde + Thiamine diphosphate <-> Hydroxy ethyl Thiamin diphosphate  (cytosol)
   Genes: IIE_RS12650 or IIE_RS12650

25. aldehyde dehydrogenase D glyceraldehyde NAD (ALDD8x)
   D-Glyceraldehyde + H2O + NAD+ -> D-glycerate + 2 H+ + NADH  (cytosol)
   Genes: WP_000716455.1 or WP_000028375.1 or IIE_RS18405 or IIE_RS07440

26. 6-phospho-beta-glucosidase (BGLA1), EC 3.2.1.86
   6-Phospho-beta-D-glucosyl-(1,4)-D-glucose + H2O -> D-Glucose 6-phosphate + D-glucose  (cytosol)
   Genes: (IIE_RS22555 or WP_000145751.1) or (WP_000145751.1 or IIE_RS22555)

27. Hexokinase (D-Glucose:ATP) (HEX1), EC 2.7.1.1, 2.7.1.2
   ATP + D-glucose -> ADP + D-Glucose 6-phosphate + H+  (cytosol)
   Genes: WP_000391704.1 or IIE_RS03475

28. Enolase (ENO), EC 4.2.1.11
   D-Glycerate 2-phosphate <-> H2O + Phosphoenolpyruvate  (cytosol)
   Genes: 1053225.3.4444_3.peg

29. Pyruvate Kinase (PYK), EC 2.7.1.40
   ADP + H+ + Phosphoenolpyruvate -> ATP + Pyruvate  (cytosol)
   Genes: 1053225.3.1721_36.peg or 1053225.3.303_36.peg

30. L-Lactate Dehydrogenase (LDH_L), EC 1.1.1.27
   L-lactate + NAD+ <-> H+ + NADH + Pyruvate  (cytosol)
   Genes: (IIE_RS00115 or WP_000715321.1 or WP_000820648.1 or IIE_RS15295 or WP_000715339.1 or IIE_RS21680) or (WP_000820648.1 or IIE_RS00115 or WP_000715321.1 or IIE_RS21680 or WP_000715339.1 or IIE_RS15295)

31. phosphoenolpyruvate synthase (PPS), EC 2.7.9.2
   ATP + H2O + Pyruvate -> AMP + 2 H+ + Phosphoenolpyruvate + phosphate  (cytosol)
   Genes: WP_000094180.1 or IIE_RS09640

32. fructose-1-phosphate kinase (FRUK), EC 2.7.1.56
   ATP + D-Fructose 1-phosphate -> ADP + D-Fructose 1,6-bisphosphate + H+  (cytosol)
   Genes: (WP_000640859.1 or IIE_RS06605) and unknown gene

33. glucose-1-phosphate adenylyltransferase (GLGC), EC 2.7.7.27
   ATP + D-Glucose 1-phosphate + H+ -> ADP alpha-D-glucoside(2-) + Diphosphate  (cytosol)
   Genes: IIE_RS00140 and (IIE_RS00135 or WP_000504168.1 or WP_000057618.1)

34. ATPD-glucose 6-phosphotransferase (HEXb), EC 2.7.1.1
   ATP + beta D-glucose -> ADP + beta-D-glucose 6-phosphate + H+  (cytosol)
   Genes: IIE_RS03475 or WP_000391704.1

35. 3-Phospho-D-erythronate hydro-lyase (PEHL)
   3-Phospho-D-erythronate <-> H2O + Phosphoenol-4-deoxy-3-tetrulosonate  (cytosol)
   Genes: WP_000403298.1 or IIE_RS00255

36. Phosphofructokinase (PFK_2), EC 2.7.1.11
   ATP + D-Tagatose 6-phosphate -> ADP + H+ + D-Tagatose 1,6-biphosphate  (cytosol)
   Genes: (unknown gene and (IIE_RS06605 or WP_000640859.1)) or IIE_RS01560 or (WP_000148218.1 or IIE_RS24065 or IIE_RS24060) or WP_002084123.1

Genes: WP_000145751.1, IIE_RS22555, IIE_RS01250, WP_000645274.1, IIE_RS11845, WP_001214235.1, IIE_RS02940, WP_000644514.1, WP_000438846.1, IIE_RS13715, WP_000028375.1, IIE_RS18405, WP_000716455.1, IIE_RS07440, IIE_RS03455, IIE_RS20350, 1053225.3.4444_3.peg, 1053225.3.4652_5.peg, 1053225.3.4305_10.peg, 1053225.3.4650_10.peg, WP_000640859.1, IIE_RS06605, IIE_RS21155, WP_000103654.1, 1053225.3.318_15.peg, 1053225.3.4097_12.peg, IIE_RS00140, IIE_RS00135, WP_000504168.1, WP_000057618.1, WP_000391704.1, IIE_RS03475, IIE_RS00115, WP_000715321.1, WP_000820648.1, IIE_RS15295, WP_000715339.1, IIE_RS21680, IIE_RS04990, IIE_RS11240, IIE_RS03995, IIE_RS04995, IIE_RS11245, WP_000403298.1, IIE_RS00255, 1053225.3.302_22.peg, IIE_RS01560, WP_000148218.1, IIE_RS24065, IIE_RS24060, WP_002084123.1, 1053225.3.4235_27.peg, 1053225.3.4447_30.peg, 1053225.3.2540_33.peg, 1053225.3.4445_34.peg, WP_001104212.1, WP_000094180.1, IIE_RS09640, 1053225.3.1721_36.peg, 1053225.3.303_36.peg, IIE_RS12650, 1053225.3.4446_45.peg